Vancomycin resistance - Shewanella sp. WE21
KEGG pathway shew01502
Organism: Shewanella sp. WE21 (Prokaryotes > Bacteria > other Gammaproteobacteria > Shewanella)
Genes are placed on KEGG's reference pathway by orthology. The organism may not use every step.
Class: Human Diseases > Drug resistance: antimicrobial

Vancomycin (VCM) is a glycopeptide antibiotic agent that inhibits the synthesis of peptidolgycan in the production of bacterial cell walls. It is active in most Gram-positive bacteria and acts by binding to the D-Ala-D-Ala C-terminus of pentapeptide, thus blocking the addition of subunits to the peptidoglycan backbone. The resistance to VCM was first described among enterococci in the late 1980s in Europe. Subsequently, vancomycin-resistant enteococci (VRE) have been observed in many countries. The genes encoding resistance are carried on plasmids that can tranfer themselves from cell to cell and on tranponsons that can jump from plamids to the chromosome. Up to now, at least six resistance operon types are characterized, namely VanA, VanB, VanC, VanD, VanE and VanG. The VanA and VanB operons are detected on plasmids or in the chromosome, whereas the rest are found in the chromosome. In addition, Streptomyces, which is non-pathogenic, non-glycopeptide-producing actinomycete, also shows high-level resistance to VCM. In Streptomyces, novel genes (vanK and vanJ) are characterized with no counterparts found in the resistance clusters of pathogenic bacteria. The expression of vancomycin resistance pathway is induced by the VanS-VanR two component system, and D-Ala-D-Lac or D-Ala-D-Ser dipsipeptides are formed in place of D-Ala-D-Ala dipeptide. Thus, VCM cannot bind to pentadepsipeptide[D-Lac] or pentadepsipeptide[D-Ser]. The D-Ala-D-Lac variation shows high levels of resistance to VCM, especially in VanA type, wheras the D-Ala-D-Ser variation shows low levels of resistance. The modified pepidoglycan can interact with cross-linking enzymes (PBPs), thus cell wall is successfully formed.

## Genes
CKQ84_19305: D-alanine--D-alanine ligase [K01921; EC 6.3.2.4]
alr (CKQ84_11730): alanine racemase [K01775; EC 5.1.1.1]
CKQ84_10360: UDP-N-acetylmuramoylalanyl-D-glutamyl-2,6-diaminopimelate--D-alanyl-D-alanine ligase [K01929; EC 6.3.2.10]
CKQ84_10365: phospho-N-acetylmuramoyl-pentapeptide-transferase [K01000; EC 2.7.8.13]
murG (CKQ84_10380): undecaprenyldiphospho-muramoylpentapeptide beta-N-acetylglucosaminyltransferase [K02563; EC 2.4.1.227]
